SGB_006 (petemeng/metagenomics-best-practices): pyrimidine deoxyribonucleotides de novo biosynthesis I
Organism: an organism or community that the file does not name
53 reactions and 14 genes.

1. ATP phosphohydrolase (protein-secreting), EC 7.1.2.2
   H2O + ATP => Phosphate + H+ + ADP  (cytosol)
   Genes: SGB_006__k141_19014_5 or SGB_006__k141_14579_5 or SGB_006__k141_47639_6

2. NAD+ phosphohydrolase, EC 3.6.1.23, 3.6.1.9
   H2O + NAD => 2 H+ + AMP + Nicotinamide ribonucleotide  (cytosol)
   Genes: SGB_006__k141_2051_2 or SGB_006__k141_29852_4 or SGB_006__k141_7926_10

3. ATP:2'-deoxy-5-hydroxymethylcytidine-5'-diphosphate phosphotransferase, EC 2.7.4.6
   ATP + 2'-Deoxy-5-hydroxymethylcytidine-5'-diphosphate <=> ADP + 2'-Deoxy-5-hydroxymethylcytidine-5'-triphosphate  (cytosol)
   Genes: SGB_006__k141_16279_6 or SGB_006__k141_38173_3

4. ATP:5-hydroxymethyldeoxycytidylate phosphotransferase, EC 2.7.4.12, 2.7.4.13, 2.7.4.9
   ADP + 2'-Deoxy-5-hydroxymethylcytidine-5'-diphosphate <=> H+ + ATP + 5-Hydroxymethyldeoxycytidylate  (cytosol)
   Genes: SGB_006__k141_11894_4 or SGB_006__k141_45418_9

5. ATP:UDP phosphotransferase, EC 2.7.4.6
   ATP + UDP <=> ADP + UTP  (cytosol)
   Genes: SGB_006__k141_16279_6 or SGB_006__k141_38173_3

6. UTP phosphohydrolase, EC 3.6.1.15
   H2O + UTP => Phosphate + H+ + UDP  (cytosol)

7. Uridine triphosphate pyrophosphohydrolase, EC 3.6.1.23, 3.6.1.9
   H2O + UTP => PPi + 2 H+ + UMP  (cytosol)
   Genes: SGB_006__k141_2051_2 or SGB_006__k141_7926_10

8. FAD nucleotidohydrolase, EC 3.6.1.23, 3.6.1.9
   H2O + FAD => 2 H+ + AMP + FMN  (cytosol)
   Genes: SGB_006__k141_2051_2 or SGB_006__k141_7926_10

9. TMDSf, EC 2.1.1.45
   5-10-Methylenetetrahydrofolate + dUMP + FMNH2 <=> H+ + FMN + Tetrahydrofolate + dTMP  (cytosol)
   Genes: SGB_006__k141_57223_4

10. ATP:dTMP phosphotransferase, EC 2.7.4.12, 2.7.4.13, 2.7.4.9
   H+ + ATP + dTMP <=> ADP + dTDP  (cytosol)
   Genes: SGB_006__k141_11894_4 or SGB_006__k141_45418_9

11. ATP:dTDP phosphotransferase, EC 2.7.4.6
   ATP + dTDP <=> ADP + TTP  (cytosol)
   Genes: SGB_006__k141_16279_6 or SGB_006__k141_38173_3

12. NUCLEOSIDE-TRIPHOSPHATASE-RXN, EC 3.6.1.15
   H2O + TTP => Phosphate + H+ + dTDP  (cytosol)

13. UDP-glucose glucophosphohydrolase, EC 3.6.1.23, 3.6.1.9
   H2O + UDP-glucose => 2 H+ + UMP + Glucose-1-phosphate  (cytosol)
   Genes: SGB_006__k141_2051_2 or SGB_006__k141_7926_10

14. ATP:GDP phosphotransferase, EC 2.7.4.6
   ATP + GDP <=> ADP + GTP  (cytosol)
   Genes: SGB_006__k141_16279_6 or SGB_006__k141_38173_3

15. GTP phosphohydrolase (vesicle-releasing), EC 3.6.1.15
   H2O + GTP => Phosphate + H+ + GDP  (cytosol)

16. GTP diphosphohydrolase (diphosphate-forming), EC 3.6.1.23, 3.6.1.9
   H2O + GTP => PPi + 2 H+ + GMP  (cytosol)
   Genes: SGB_006__k141_2051_2 or SGB_006__k141_7926_10

17. 3'-phosphoadenylyl-sulfate sulfohydrolase, EC 3.6.1.23, 3.6.1.9
   H2O + 3-phosphoadenylylsulfate => 2 H+ + Adenosine 3-5-bisphosphate + Sulfate  (cytosol)
   Genes: SGB_006__k141_2051_2 or SGB_006__k141_7926_10

18. Thiamin diphosphate phosphohydrolase, EC 3.6.1.15
   H2O + TPP => Phosphate + 2 H+ + Thiamine phosphate  (cytosol)

19. XTP pyrophosphohydrolase, EC 3.6.1.23, 3.6.1.9
   H2O + XTP => PPi + 2 H+ + XMP  (cytosol)
   Genes: SGB_006__k141_2051_2 or SGB_006__k141_7926_10

20. Deamino-NAD+ nucleotidohydrolase, EC 3.6.1.23, 3.6.1.9
   H2O + Deamido-NAD => 2 H+ + AMP + Nicotinate ribonucleotide  (cytosol)
   Genes: SGB_006__k141_2051_2 or SGB_006__k141_29852_4 or SGB_006__k141_7926_10

21. Dephospho-CoA nucleotidohydrolase, EC 3.6.1.23, 3.6.1.9
   H2O + Dephospho-CoA => 2 H+ + AMP + Phosphopantetheine  (cytosol)
   Genes: SGB_006__k141_2051_2 or SGB_006__k141_7926_10

22. Dinucleotide nucleotidohydrolase, EC 3.6.1.23, 3.6.1.9
   H2O + Dinucleotide => 2 Mononucleotide  (cytosol)
   Genes: SGB_006__k141_2051_2 or SGB_006__k141_7926_10

23. ATP:deoxynucleoside-phosphate phosphotransferase, EC 2.7.4.25, 2.7.4.14, 2.7.4.13
   ATP + Deoxynucleoside phosphate <=> ADP + Deoxynucleoside diphosphate  (cytosol)
   Genes: SGB_006__k141_11894_4 or SGB_006__k141_20900_14 or SGB_006__k141_45418_9

24. nucleoside-triphosphatase (XTP), EC 3.6.1.15
   H2O + XTP => Phosphate + H+ + XDP  (cytosol)

25. inosine triphosphate pyrophosphatase, EC 3.6.1.23, 3.6.1.9
   H2O + 6-Thioinosine-5'-triphosphate => PPi + H+ + 6-Thioinosine 5'-monophosphate  (cytosol)
   Genes: SGB_006__k141_2051_2 or SGB_006__k141_7926_10

26. ATP:nucleoside-diphosphate phosphotransferase, EC 2.7.4.6
   ATP + NDP <=> ADP + NTP  (cytosol)
   Genes: SGB_006__k141_16279_6 or SGB_006__k141_38173_3

27. NTP phosphohydrolase, EC 3.6.1.15
   H2O + NTP => Phosphate + H+ + NDP  (cytosol)

28. CTP phosphohydrolase, EC 3.6.1.15
   H2O + CTP => Phosphate + H+ + CDP  (cytosol)

29. ATP:CDP phosphotransferase, EC 2.7.4.6
   ATP + CDP <=> ADP + CTP  (cytosol)
   Genes: SGB_006__k141_16279_6 or SGB_006__k141_38173_3

30. 2'-Deoxycytidine diphosphate:oxidized-thioredoxin 2'-oxidoreductase, EC 1.17.4.1
   CDP + trdrd => H2O + dCDP + trdox  (cytosol)
   Genes: SGB_006__k141_35110_3 and SGB_006__k141_35110_4

31. ATP:dCDP phosphotransferase, EC 2.7.4.6
   ATP + dCDP <=> ADP + dCTP  (cytosol)
   Genes: SGB_006__k141_16279_6 or SGB_006__k141_38173_3

32. nucleoside triphosphate phosphohydrolase, EC 3.6.1.15
   H2O + dCTP => Phosphate + H+ + dCDP  (cytosol)

33. 2'-Deoxyribonucleoside diphosphate:oxidized-thioredoxin 2'-oxidoreductase, EC 1.17.4.1
   H2O + trdox + 2'-Deoxyribonucleoside diphosphate <=> trdrd + Ribonucleoside diphosphate  (cytosol)
   Genes: SGB_006__k141_35110_3 and SGB_006__k141_35110_4

34. 2'-Deoxyadenosine 5'-diphosphate:oxidized-thioredoxin 2'-oxidoreductase, EC 1.17.4.1
   ADP + trdrd => H2O + dADP + trdox  (cytosol)
   Genes: SGB_006__k141_35110_3 and SGB_006__k141_35110_4

35. ATP:dADP phosphotransferase, EC 2.7.4.6
   ATP + dADP <=> ADP + dATP  (cytosol)
   Genes: SGB_006__k141_16279_6 or SGB_006__k141_38173_3

36. nucleoside triphosphate phosphohydrolase, EC 3.6.1.15
   H2O + dATP => Phosphate + H+ + dADP  (cytosol)

37. 2'-Deoxyguanosine 5'-diphosphate:oxidized-thioredoxin 2'-oxidoreductase, EC 1.17.4.1
   GDP + trdrd => H2O + dGDP + trdox  (cytosol)
   Genes: SGB_006__k141_35110_3 and SGB_006__k141_35110_4

38. ATP:dGDP phosphotransferase, EC 2.7.4.6
   ATP + dGDP <=> ADP + dGTP  (cytosol)
   Genes: SGB_006__k141_16279_6 or SGB_006__k141_38173_3

39. 2'-Deoxyguanosine 5'-triphosphate diphosphohydrolase, EC 3.6.1.23, 3.6.1.9
   H2O + dGTP => PPi + 2 H+ + dGMP  (cytosol)
   Genes: SGB_006__k141_2051_2 or SGB_006__k141_7926_10

40. ATP:(d)GMP phosphotransferase, EC 2.7.4.8
   H+ + ATP + dGMP <=> ADP + dGDP  (cytosol)
   Genes: SGB_006__k141_11894_4 or SGB_006__k141_45418_9

41. nucleoside triphosphate phosphohydrolase, EC 3.6.1.15
   H2O + dGTP => Phosphate + H+ + dGDP  (cytosol)

42. 2'-Deoxyuridine 5'-diphosphate:oxidized-thioredoxin 2'-oxidoreductase, EC 1.17.4.1
   UDP + trdrd => H2O + dUDP + trdox  (cytosol)
   Genes: SGB_006__k141_35110_3 and SGB_006__k141_35110_4

43. ATP:dUMP phosphotransferase, EC 2.7.4.12, 2.7.4.13, 2.7.4.9
   H+ + ATP + dUMP <=> ADP + dUDP  (cytosol)
   Genes: SGB_006__k141_11894_4

44. ATP:dUDP phosphotransferase, EC 2.7.4.6
   ATP + dUDP <=> ADP + dUTP  (cytosol)
   Genes: SGB_006__k141_16279_6 or SGB_006__k141_38173_3

45. dUTP nucleotidohydrolase, EC 3.6.1.23, 3.6.1.9
   H2O + dUTP => PPi + 2 H+ + dUMP  (cytosol)
   Genes: SGB_006__k141_2051_2 or SGB_006__k141_7926_10

46. 5,10-Methylenetetrahydrofolate:dUMP C-methyltransferase, EC 2.1.1.45
   5-10-Methylenetetrahydrofolate + dUMP => Dihydrofolate + dTMP  (cytosol)
   Genes: SGB_006__k141_57223_4

47. dUTP nucleotidohydrolase, EC 3.6.1.15
   H2O + dUTP => Phosphate + H+ + dUDP  (cytosol)

48. ITP phosphohydrolase, EC 3.6.1.15
   H2O + ITP => Phosphate + H+ + IDP  (cytosol)

49. ATP:IDP phosphotransferase, EC 2.7.4.6
   ATP + IDP <=> ADP + ITP  (cytosol)
   Genes: SGB_006__k141_16279_6 or SGB_006__k141_38173_3

50. Inosine 5'-triphosphate pyrophosphohydrolase, EC 3.6.1.23, 3.6.1.9
   H2O + ITP => PPi + 2 H+ + IMP  (cytosol)
   Genes: SGB_006__k141_2051_2 or SGB_006__k141_7926_10

51. ATP:dIDP phosphotransferase, EC 2.7.4.6
   ATP + dIDP <=> ADP + dITP  (cytosol)
   Genes: SGB_006__k141_16279_6 or SGB_006__k141_38173_3

52. 2'-Deoxyinosine-5'-triphosphate pyrophosphohydrolase, EC 3.6.1.23, 3.6.1.9
   H2O + dITP => PPi + 2 H+ + dIMP  (cytosol)
   Genes: SGB_006__k141_2051_2 or SGB_006__k141_7926_10

53. nucleoside-triphosphatase (dITP), EC 3.6.1.15
   H2O + dITP => Phosphate + H+ + dIDP  (cytosol)